# Carbon metabolism - Sediminibacterium planctonicum
KEGG pathway sedt01200
Organism: Sediminibacterium planctonicum (Prokaryotes > Bacteria > Bacteroidota > Sediminibacterium)
The steps and any description are KEGG's general ones. This genome's genes are matched to them by orthology.
Class: Pathway map

Glycolysis (Embden-Meyerhof pathway), glucose => pyruvate (module M00001, complete in this genome)
(1) alpha-D-Glucose => alpha-D-Glucose 6-phosphate. ATP + alpha-D-Glucose <=> ADP + alpha-D-Glucose 6-phosphate (R01786, EC 2.7.1.2). Catalysed by glucokinase: TEGAF0_01910.
(2) alpha-D-Glucose 6-phosphate <=> D-Fructose 6-phosphate (R13199, EC 5.3.1.9). Catalysed by glucose-6-phosphate isomerase: pgi (TEGAF0_05030).
(3) D-Fructose 6-phosphate => D-Fructose 1,6-bisphosphate. ATP + D-Fructose 6-phosphate <=> ADP + D-Fructose 1,6-bisphosphate (R00756, EC 2.7.1.11). Catalysed by 6-phosphofructokinase 1: pfkA (TEGAF0_04500); 6-phosphofructokinase 2: TEGAF0_22850.
(4) D-Fructose 1,6-bisphosphate <=> Glycerone phosphate + D-Glyceraldehyde 3-phosphate (R01068, EC 4.1.2.13). Catalysed by fructose-bisphosphate aldolase, class II: fba (TEGAF0_06420).
(5) Glycerone phosphate <=> D-Glyceraldehyde 3-phosphate. D-Glyceraldehyde 3-phosphate <=> Glycerone phosphate (R01015, EC 5.3.1.1). Catalysed by triosephosphate isomerase (TIM): tpiA (TEGAF0_04700).
(6) D-Glyceraldehyde 3-phosphate <=> 3-Phospho-D-glyceroyl phosphate. D-Glyceraldehyde 3-phosphate + Orthophosphate + NAD+ <=> 3-Phospho-D-glyceroyl phosphate + NADH + H+ (R01061, EC 1.2.1.12). Catalysed by glyceraldehyde 3-phosphate dehydrogenase (phosphorylating): TEGAF0_12100.
(7) 3-Phospho-D-glyceroyl phosphate <=> 3-Phospho-D-glycerate. ATP + 3-Phospho-D-glycerate <=> ADP + 3-Phospho-D-glyceroyl phosphate (R01512, EC 2.7.2.3). Catalysed by phosphoglycerate kinase: pgk (TEGAF0_12090).
(8) 3-Phospho-D-glycerate <=> 2-Phospho-D-glycerate. 2-Phospho-D-glycerate <=> 3-Phospho-D-glycerate (R01518, EC 5.4.2.12). Catalysed by 2,3-bisphosphoglycerate-independent phosphoglycerate mutase: gpmI (TEGAF0_15320).
(9) 2-Phospho-D-glycerate <=> Phosphoenolpyruvate. 2-Phospho-D-glycerate <=> Phosphoenolpyruvate + H2O (R00658, EC 4.2.1.11). Catalysed by enolase 1/2/3: eno2 (TEGAF0_15630).
(10) Phosphoenolpyruvate => Pyruvate. ATP + Pyruvate <=> ADP + Phosphoenolpyruvate (R00200, EC 2.7.1.40). Catalysed by pyruvate kinase: pykA (TEGAF0_04490).

Pentose phosphate pathway, non-oxidative phase, fructose-6P => ribose-5P (module M00007, complete in this genome)
(1) D-Fructose 6-phosphate + D-Glyceraldehyde 3-phosphate <=> D-Erythrose 4-phosphate + D-Xylulose 5-phosphate (R01067, EC 2.2.1.1). Catalysed by transketolase: tktA (TEGAF0_14300), tktC (TEGAF0_21680).
(2) D-Erythrose 4-phosphate + D-Fructose 6-phosphate <=> Sedoheptulose 7-phosphate + D-Glyceraldehyde 3-phosphate. Sedoheptulose 7-phosphate + D-Glyceraldehyde 3-phosphate <=> D-Erythrose 4-phosphate + D-Fructose 6-phosphate (R08575, EC 2.2.1.2). Catalysed by transaldolase: tal (TEGAF0_02460).
(3) Sedoheptulose 7-phosphate + D-Glyceraldehyde 3-phosphate <=> D-Ribose 5-phosphate + D-Xylulose 5-phosphate (R01641, EC 2.2.1.1). Catalysed by transketolase: tktA, tktC.
(4) D-Xylulose 5-phosphate <=> D-Ribulose 5-phosphate. D-Ribulose 5-phosphate <=> D-Xylulose 5-phosphate (R01529, EC 5.1.3.1). Catalysed by ribulose-phosphate 3-epimerase: TEGAF0_07760.
(5) D-Ribulose 5-phosphate <=> D-Ribose 5-phosphate. D-Ribose 5-phosphate <=> D-Ribulose 5-phosphate (R01056, EC 5.3.1.6). Catalysed by ribose 5-phosphate isomerase B: rpiB (TEGAF0_17720).

Glycine cleavage system (module M00621, complete in this genome)
(1) Glycine + Lipoylprotein <=> [Protein]-S8-aminomethyldihydrolipoyllysine + CO2 (R03425, EC 1.4.4.2). Catalysed by glycine cleavage system P protein (glycine dehydrogenase): gcvP (TEGAF0_08040).
(2) [Protein]-S8-aminomethyldihydrolipoyllysine + Tetrahydrofolate <=> Dihydrolipoylprotein + 5,10-Methylenetetrahydrofolate + Ammonia (R04125, EC 2.1.2.10). Catalysed by glycine cleavage system T protein (aminomethyltransferase): gcvT (TEGAF0_16830).
(3) Dihydrolipoylprotein => Lipoylprotein. Dihydrolipoylprotein + NAD+ <=> Lipoylprotein + NADH + H+ (R03815, EC 1.8.1.4). Catalysed by dihydrolipoyl dehydrogenase: lpdA2 (TEGAF0_09010).
(4) From the substrate of step 2: Glycine + Tetrahydrofolate => Ammonia + 5,10-Methylenetetrahydrofolate. Glycine + Tetrahydrofolate + NAD+ <=> 5,10-Methylenetetrahydrofolate + Ammonia + CO2 + NADH + H+ (R01221, EC 1.4.1.27). Catalysed by glycine cleavage system P protein (glycine dehydrogenase): gcvP; dihydrolipoyl dehydrogenase: lpdA2; glycine cleavage system T protein (aminomethyltransferase): gcvT; glycine cleavage system H protein: gcvH (TEGAF0_21970).

Citrate cycle, first carbon oxidation, oxaloacetate => 2-oxoglutarate (module M00010, complete in this genome)
(1) Oxaloacetate + Acetyl-CoA <=> Citrate. Citrate + CoA <=> Acetyl-CoA + H2O + Oxaloacetate (R00351, EC 2.3.3.1). Catalysed by citrate synthase: gltA (TEGAF0_01420).
(2) Citrate => Isocitrate. Citrate <=> cis-Aconitate + H2O (R01325, EC 4.2.1.3). Catalysed by aconitate hydratase: acnA (TEGAF0_05810). Then: Isocitrate <=> cis-Aconitate + H2O (R01900, EC 4.2.1.3). Catalysed by aconitate hydratase: acnA. Alternatively: Citrate <=> Isocitrate (R01324, EC 4.2.1.3). Catalysed by aconitate hydratase: acnA.
(3) Isocitrate => 2-Oxoglutarate. Isocitrate + NADP+ <=> Oxalosuccinate + NADPH + H+ (R01899, EC 1.1.1.42). Catalysed by isocitrate dehydrogenase: leuB_1 (TEGAF0_05560), icd_1 (TEGAF0_05980), icd_2 (TEGAF0_15400). Then: Oxalosuccinate <=> 2-Oxoglutarate + CO2 (R00268, EC 1.1.1.42). Catalysed by isocitrate dehydrogenase: leuB_1, icd_1, icd_2. Alternatively: Isocitrate + NADP+ <=> 2-Oxoglutarate + CO2 + NADPH + H+ (R00267, EC 1.1.1.42). Catalysed by isocitrate dehydrogenase: leuB_1, icd_1, icd_2.

Reductive pentose phosphate cycle (Calvin cycle) (module M00165, partly present)
(1) CO2 + D-Ribulose 1,5-bisphosphate => 3-Phospho-D-glycerate. Reaction R00024. No gene is listed for this step.
(2) 3-Phospho-D-glycerate <=> 3-Phospho-D-glyceroyl phosphate. Reaction R01512 (pgk), as in step 7 of module M00001.
(3) 3-Phospho-D-glyceroyl phosphate <=> D-Glyceraldehyde 3-phosphate. Reaction R01061 (TEGAF0_12100), as in step 6 of module M00001.
(4) D-Glyceraldehyde 3-phosphate <=> Glycerone phosphate. Reaction R01015 (tpiA), as in step 5 of module M00001.
(5) D-Glyceraldehyde 3-phosphate + Glycerone phosphate <=> D-Fructose 1,6-bisphosphate. Reaction R01068 (fba), as in step 4 of module M00001.
(6) D-Fructose 1,6-bisphosphate => D-Fructose 6-phosphate. D-Fructose 1,6-bisphosphate + H2O <=> D-Fructose 6-phosphate + Orthophosphate (R00762, EC 3.1.3.11). Catalysed by fructose-1,6-bisphosphatase I: fbp (TEGAF0_02900).
(7) D-Fructose 6-phosphate + D-Glyceraldehyde 3-phosphate <=> D-Erythrose 4-phosphate + D-Xylulose 5-phosphate. Reaction R01067 (tktA, tktC), as in step 1 of module M00007.
(8) D-Erythrose 4-phosphate + Glycerone phosphate => Sedoheptulose 1,7-bisphosphate. Sedoheptulose 1,7-bisphosphate <=> Glycerone phosphate + D-Erythrose 4-phosphate (R01829, EC 4.1.2.13). Catalysed by fructose-bisphosphate aldolase, class II: fba.
(9) From the product of step 7: D-Erythrose 4-phosphate + D-Fructose 6-phosphate <=> Sedoheptulose 7-phosphate + D-Glyceraldehyde 3-phosphate. Reaction R08575 (tal), as in step 2 of module M00007.
(10) From the product of step 8: Sedoheptulose 1,7-bisphosphate => Sedoheptulose 7-phosphate. Reaction R01845. No gene is listed for this step.
(11) Sedoheptulose 7-phosphate + D-Glyceraldehyde 3-phosphate <=> D-Ribose 5-phosphate + D-Xylulose 5-phosphate. Reaction R01641 (tktA, tktC), as in step 3 of module M00007.
(12) D-Ribose 5-phosphate <=> D-Ribulose 5-phosphate. Reaction R01056 (rpiB), as in step 5 of module M00007.
(13) From the product of step 11: D-Xylulose 5-phosphate <=> D-Ribulose 5-phosphate. Reaction R01529 (TEGAF0_07760), as in step 4 of module M00007.
(14) D-Ribulose 5-phosphate => D-Ribulose 1,5-bisphosphate. Reaction R01523. No gene is listed for this step.

Citrate cycle (TCA cycle, Krebs cycle) (module M00009, partly present)
(1) Acetyl-CoA + Oxaloacetate <=> Citrate. Reaction R00351 (gltA), as in step 1 of module M00010.
(2) Citrate => Isocitrate. Reaction R01325 (acnA), as in step 2 of module M00010. Then: Reaction R01900 (acnA), as in step 2 of module M00010. Alternatively: Reaction R01324 (acnA), as in step 2 of module M00010.
(3) Isocitrate => 2-Oxoglutarate. Reaction R01899 (leuB_1, icd_1, icd_2), as in step 3 of module M00010. Then: Reaction R00268 (leuB_1, icd_1, icd_2), as in step 3 of module M00010. Alternatively: Reaction R00267 (leuB_1, icd_1, icd_2), as in step 3 of module M00010.
(4) 2-Oxoglutarate + Enzyme N6-(lipoyl)lysine => [Dihydrolipoyllysine-residue succinyltransferase] S-succinyldihydrolipoyllysine. 2-Oxoglutarate + Thiamin diphosphate <=> 3-Carboxy-1-hydroxypropyl-ThPP + CO2 (R00621, EC 1.2.4.2). Catalysed by 2-oxoglutarate dehydrogenase E1 component: sucA (TEGAF0_11110). Then: 3-Carboxy-1-hydroxypropyl-ThPP + Enzyme N6-(lipoyl)lysine <=> [Dihydrolipoyllysine-residue succinyltransferase] S-succinyldihydrolipoyllysine + Thiamin diphosphate (R03316, EC 1.2.4.2). Catalysed by 2-oxoglutarate dehydrogenase E1 component: sucA. Alternatively: 2-Oxoglutarate + Enzyme N6-(lipoyl)lysine <=> [Dihydrolipoyllysine-residue succinyltransferase] S-succinyldihydrolipoyllysine + CO2 (R01700, EC 1.2.4.2). Catalysed by 2-oxoglutarate dehydrogenase E1 component: sucA.
(5) [Dihydrolipoyllysine-residue succinyltransferase] S-succinyldihydrolipoyllysine => Succinyl-CoA + Enzyme N6-(dihydrolipoyl)lysine. Succinyl-CoA + Enzyme N6-(dihydrolipoyl)lysine <=> CoA + [Dihydrolipoyllysine-residue succinyltransferase] S-succinyldihydrolipoyllysine (R02570, EC 2.3.1.61). Catalysed by 2-oxoglutarate dehydrogenase E2 component (dihydrolipoamide succinyltransferase): TEGAF0_11100.
(6) Enzyme N6-(dihydrolipoyl)lysine => Enzyme N6-(lipoyl)lysine. Enzyme N6-(dihydrolipoyl)lysine + NAD+ <=> Enzyme N6-(lipoyl)lysine + NADH + H+ (R07618, EC 1.8.1.4). Catalysed by dihydrolipoyl dehydrogenase: lpdA2.
Alternative to steps 4-5: 2-Oxoglutarate <=> Succinyl-CoA. 2 Reduced ferredoxin + Succinyl-CoA + CO2 + 2 H+ <=> 2 Oxidized ferredoxin + 2-Oxoglutarate + CoA (R01197, EC 1.2.7.11, 1.2.7.3). Catalysed by 2-oxoglutarate/2-oxoacid ferredoxin oxidoreductase subunit alpha: TEGAF0_15710; 2-oxoglutarate/2-oxoacid ferredoxin oxidoreductase subunit beta: TEGAF0_22020.
(7) Succinyl-CoA <=> Succinate. ATP + Succinate + CoA <=> ADP + Orthophosphate + Succinyl-CoA (R00405, EC 6.2.1.5). Catalysed by succinyl-CoA synthetase alpha subunit: sucD (TEGAF0_00290); succinyl-CoA synthetase beta subunit: sucC (TEGAF0_10020).
(8) Succinate <=> Fumarate. Quinone + Succinate <=> Hydroquinone + Fumarate (R02164, EC 1.3.5.1). Catalysed by succinate dehydrogenase flavoprotein subunit: sdhA (TEGAF0_02800); succinate dehydrogenase iron-sulfur subunit: sdhB (TEGAF0_02790).
(9) Fumarate <=> (S)-Malate. (S)-Malate <=> Fumarate + H2O (R01082, EC 4.2.1.2). Catalysed by fumarate hydratase, class II: fumC (TEGAF0_24780).
(10) (S)-Malate <=> Oxaloacetate. (S)-Malate + NAD+ <=> Oxaloacetate + NADH + H+ (R00342, EC 1.1.1.37). Catalysed by malate dehydrogenase: mdh (TEGAF0_12410).

Serine biosynthesis, glycerate-3P => serine (module M00020, partly present)
(1) 3-Phospho-D-glycerate => 3-Phosphonooxypyruvate. 3-Phospho-D-glycerate + NAD+ <=> 3-Phosphonooxypyruvate + NADH + H+ (R01513, EC 1.1.1.95). Catalysed by D-3-phosphoglycerate dehydrogenase / 2-oxoglutarate reductase: serA (TEGAF0_05330).
(2) 3-Phosphonooxypyruvate => O-Phospho-L-serine. O-Phospho-L-serine + 2-Oxoglutarate <=> 3-Phosphonooxypyruvate + L-Glutamate (R04173, EC 2.6.1.52). Catalysed by phosphoserine aminotransferase: serC (TEGAF0_17300).
(3) O-Phospho-L-serine => L-Serine. Reaction R00582. No gene is listed for this step.

Propanoyl-CoA metabolism, propanoyl-CoA => succinyl-CoA (module M00741, partly present)
(1) Propanoyl-CoA => (S)-Methylmalonyl-CoA. Reaction R01859. No gene is listed for this step.
(2) (S)-Methylmalonyl-CoA => (R)-Methylmalonyl-CoA. (R)-Methylmalonyl-CoA <=> (S)-Methylmalonyl-CoA (R02765, EC 5.1.99.1). Catalysed by methylmalonyl-CoA/ethylmalonyl-CoA epimerase: TEGAF0_24610.
(3) (R)-Methylmalonyl-CoA <=> Succinyl-CoA (R00833, EC 5.4.99.2). Catalysed by methylmalonyl-CoA mutase, N-terminal domain: TEGAF0_05720; methylmalonyl-CoA mutase, C-terminal domain: TEGAF0_24810.

Further reactions
Acetyl-CoA => Malonyl-CoA. ATP + Acetyl-CoA + HCO3- <=> ADP + Orthophosphate + Malonyl-CoA (R00742, EC 6.4.1.2). Catalysed by acetyl-CoA carboxylase, biotin carboxylase subunit: accC (TEGAF0_00490); acetyl-CoA carboxylase carboxyl transferase subunit alpha: accA (TEGAF0_10340); acetyl-CoA carboxylase carboxyl transferase subunit beta: accD (TEGAF0_06430); acetyl-CoA carboxylase biotin carboxyl carrier protein: accB (TEGAF0_00480).
Crotonoyl-CoA <=> (S)-3-Hydroxybutanoyl-CoA. (S)-3-Hydroxybutanoyl-CoA <=> Crotonoyl-CoA + H2O (R03026, EC 4.2.1.150). Catalysed by short-chain-enoyl-CoA hydratase: crt (TEGAF0_24790).
(S)-3-Hydroxybutanoyl-CoA <=> Acetoacetyl-CoA. (S)-3-Hydroxybutanoyl-CoA + NAD+ <=> Acetoacetyl-CoA + NADH + H+ (R01975, EC 1.1.1.35). Catalysed by 3-hydroxyacyl-CoA dehydrogenase: TEGAF0_26520.
Acetoacetyl-CoA <=> Acetyl-CoA. 2 Acetyl-CoA <=> CoA + Acetoacetyl-CoA (R00238, EC 2.3.1.9). Catalysed by acetyl-CoA C-acetyltransferase: TEGAF0_07360.
Acetyl-CoA <=> Pyruvate. 2 Reduced ferredoxin + Acetyl-CoA + CO2 + 2 H+ <=> 2 Oxidized ferredoxin + Pyruvate + CoA (R01196, EC 1.2.7.11). Catalysed by 2-oxoglutarate/2-oxoacid ferredoxin oxidoreductase subunit alpha: TEGAF0_15710; 2-oxoglutarate/2-oxoacid ferredoxin oxidoreductase subunit beta: TEGAF0_22020.
(2S)-Ethylmalonyl-CoA <=> (2R)-Ethylmalonyl-CoA (R09979, EC 5.1.99.1). Catalysed by methylmalonyl-CoA/ethylmalonyl-CoA epimerase: TEGAF0_24610.
Glycine => L-Serine. 5,10-Methylenetetrahydrofolate + Glycine + H2O <=> Tetrahydrofolate + L-Serine (R00945, EC 2.1.2.1). Catalysed by glycine hydroxymethyltransferase: glyA (TEGAF0_13870).
D-Glucono-1,5-lactone 6-phosphate => 6-Phospho-D-gluconate. D-Glucono-1,5-lactone 6-phosphate + H2O <=> 6-Phospho-D-gluconate (R02035, EC 3.1.1.31). Catalysed by 6-phosphogluconolactonase: TEGAF0_21240.
Coenzyme M 7-mercaptoheptanoylthreonine-phosphate heterodisulfide => Coenzyme B + Coenzyme M. Coenzyme M 7-mercaptoheptanoylthreonine-phosphate heterodisulfide + Dihydromethanophenazine <=> Coenzyme B + Coenzyme M + Methanophenazine (R04540, EC 1.8.98.1). Catalysed by heterodisulfide reductase subunit D: TEGAF0_07040.
Acetate => Acetyl-CoA. ATP + Acetate + CoA <=> AMP + Diphosphate + Acetyl-CoA (R00235, EC 6.2.1.1). Catalysed by acetyl-CoA synthetase: acsA (TEGAF0_19420).
10-Formyltetrahydrofolate => 5,10-Methenyltetrahydrofolate. 5,10-Methenyltetrahydrofolate + H2O <=> 10-Formyltetrahydrofolate + H+ (R01655, EC 3.5.4.9). Catalysed by methylenetetrahydrofolate dehydrogenase (NADP+) / methenyltetrahydrofolate cyclohydrolase: folD (TEGAF0_13710).
5,10-Methenyltetrahydrofolate => 5,10-Methylenetetrahydrofolate. 5,10-Methylenetetrahydrofolate + NADP+ <=> 5,10-Methenyltetrahydrofolate + NADPH (R01220, EC 1.5.1.5). Catalysed by methylenetetrahydrofolate dehydrogenase (NADP+) / methenyltetrahydrofolate cyclohydrolase: folD.
5,10-Methylenetetrahydrofolate => 5-Methyltetrahydrofolate. 5-Methyltetrahydrofolate + NAD+ <=> 5,10-Methylenetetrahydrofolate + NADH + H+ (R07168, EC 1.5.1.54). Catalysed by methylenetetrahydrofolate reductase (NADH): TEGAF0_18890.
Oxaloacetate => Phosphoenolpyruvate. ATP + Oxaloacetate <=> ADP + Phosphoenolpyruvate + CO2 (R00341, EC 4.1.1.49). Catalysed by phosphoenolpyruvate carboxykinase (ATP): pckA (TEGAF0_01270).
(S)-Malate <=> Pyruvate + CO2. (S)-Malate + NADP+ <=> Pyruvate + CO2 + NADPH + H+ (R00216, EC 1.1.1.40). Catalysed by malate dehydrogenase (oxaloacetate-decarboxylating)(NADP+): maeB (TEGAF0_12290).
D-Ribose 5-phosphate <=> 5-Phospho-alpha-D-ribose 1-diphosphate. ATP + D-Ribose 5-phosphate <=> AMP + 5-Phospho-alpha-D-ribose 1-diphosphate (R01049, EC 2.7.6.1). Catalysed by ribose-phosphate pyrophosphokinase: prsA (TEGAF0_13640).
2-Oxoglutarate <=> L-Glutamate. L-Glutamate + NADP+ + H2O <=> 2-Oxoglutarate + Ammonia + NADPH + H+ (R00248, EC 1.4.1.3). Catalysed by glutamate dehydrogenase (NAD(P)+): TEGAF0_10960.
(Z)-But-2-ene-1,2,3-tricarboxylate <=> (2S,3R)-3-Hydroxybutane-1,2,3-tricarboxylate. (2S,3R)-3-Hydroxybutane-1,2,3-tricarboxylate <=> (Z)-But-2-ene-1,2,3-tricarboxylate + H2O (R04425, EC 4.2.1.99). Catalysed by aconitate hydratase A / 2-methylisocitrate dehydratase: acnA.
Pyruvate => Acetyl-CoA. Pyruvate + CoA + NAD+ <=> Acetyl-CoA + CO2 + NADH + H+ (R00209, EC 1.2.1.104). Catalysed by pyruvate dehydrogenase E1 component subunit alpha: pdhA (TEGAF0_04650); pyruvate dehydrogenase E1 component subunit beta: pdhB (TEGAF0_10150); dihydrolipoyl dehydrogenase: lpdA2; pyruvate dehydrogenase E2 component (dihydrolipoyllysine-residue acetyltransferase): pdhC (TEGAF0_15390).
(S)-3-Hydroxybutanoyl-CoA <=> Acetoacetyl-CoA. (S)-3-Hydroxybutanoyl-CoA + NADP+ <=> Acetoacetyl-CoA + NADPH + H+ (R01976, EC 1.1.1.157). Catalysed by 3-hydroxybutyryl-CoA dehydrogenase: TEGAF0_11640, TEGAF0_21870.
2-Oxoglutarate => Succinyl-CoA. 2-Oxoglutarate + CoA + NAD+ <=> Succinyl-CoA + CO2 + NADH + H+ (R08549, EC 1.2.1.105). Catalysed by 2-oxoglutarate dehydrogenase E1 component: sucA; dihydrolipoyl dehydrogenase: lpdA2; 2-oxoglutarate dehydrogenase E2 component (dihydrolipoamide succinyltransferase): TEGAF0_11100.
alpha-D-Glucose 6-phosphate <=> beta-D-Fructose 6-phosphate (R02740, EC 5.3.1.9). Catalysed by glucose-6-phosphate isomerase: pgi.
L-Serine => Ammonia + Pyruvate. L-Serine <=> Pyruvate + Ammonia (R00220, EC 4.3.1.17, 4.3.1.19). Catalysed by L-serine dehydratase: sdaA (TEGAF0_05570); threonine dehydratase: ilvA (TEGAF0_17150).

Modules complete in this genome
Citrate cycle, first carbon oxidation, oxaloacetate => 2-oxoglutarate (M00010)
Glycolysis, core module involving three-carbon compounds (M00002)
PRPP biosynthesis, ribose-5P => PRPP (M00005)
Glycolysis (Embden-Meyerhof pathway), glucose => pyruvate (M00001)
Pentose phosphate pathway, non-oxidative phase, fructose-6P => ribose-5P (M00007)
Glycine cleavage system (M00621)
Pyruvate oxidation, pyruvate => acetyl-CoA (M00307)
